# De Novo Triacylglycerol Biosynthesis TG(22:0/8:0/i-14:0) (SMP0102591, PW103631)

Organism: Mus musculus
Category: Metabolic

## Reactions
1. NADH + Dihydroxyacetone phosphate + Hydrogen Ion => NAD + Glycerol 3-phosphate; catalysed by Glycerol-3-phosphate dehydrogenase [NAD(+)], cytoplasmic (Gpd1)
2. Docosanoyl-CoA + Glycerol 3-phosphate => Coenzyme A + LPA(22:0/0:0); catalysed by Glycerol-3-phosphate acyltransferase 1, mitochondrial (Gpam)
3. Transport: LPA(22:0/0:0) [Mitochondrial Outer Membrane] => LPA(22:0/0:0) [Endoplasmic Reticulum Membrane]
4. Octanoyl-CoA + LPA(22:0/0:0) => Coenzyme A + PA(22:0/8:0); catalysed by 1-acyl-sn-glycerol-3-phosphate acyltransferase beta (Agpat2)
5. Water + PA(22:0/8:0) => DG(22:0/8:0/0:0) + Phosphate; catalysed by Phosphatidate phosphatase LPIN1 (Lpin1)
6. DG(22:0/8:0/0:0) + Isotetradecanoyl-CoA => Coenzyme A + TG(22:0/8:0/i-14:0); catalysed by Diacylglycerol O-acyltransferase 1 (Dgat1)

## Linked pathways
Glycolysis via Dihydroxyacetone phosphate

## Proteins
Diacylglycerol O-acyltransferase 1 (Dgat1, Q9Z2A7); Glycerol-3-phosphate acyltransferase 1, mitochondrial (Gpam, Q61586); Phosphatidate phosphatase LPIN1 (Lpin1, Q91ZP3); 1-acyl-sn-glycerol-3-phosphate acyltransferase beta (Agpat2, Q8K3K7); Glycerol-3-phosphate dehydrogenase [NAD(+)], cytoplasmic (Gpd1, P13707)

## Metabolites
Coenzyme A; DG(22:0/8:0/0:0); Dihydroxyacetone phosphate; Docosanoyl-CoA; Glycerol 3-phosphate; Hydrogen Ion; Isotetradecanoyl-CoA; LPA(22:0/0:0); NAD; NADH; Octanoyl-CoA; PA(22:0/8:0); Phosphate; TG(22:0/8:0/i-14:0); Water

## Summary
A triglyceride (TG, triacylglycerol, TAG, or triacylglyceride) is an ester derived from glycerol and three fatty acids. Triglycerides are the main constituents of body fat in humans and other animals, as well as vegetable fat. They are also present in the blood to enable the bidirectional transference of adipose fat and blood glucose from the liver, and are a major component of human skin oils (Wikipedia). De novo biosynthesis of triglycerides is also known as the phosphatidic acid pathway, and it is mainly associated with the liver and adipose tissue. All membrane-localized enzymes are coloured dark green in the image. First, dihydroxyacetone phosphate (or glycerone phosphate) from glycolysis is used by the cytosolic enzyme glycerol-3-phosphate dehydrogenase [NAD(+)] to synthesize sn-glycerol 3-phosphate. Second, the mitochondrial outer membrane enzyme glycerol-3-phosphate acyltransferase esterifies an acyl-group to the sn-1 position of sn-glycerol 3-phosphate to form 1-acyl-sn-glycerol 3-phosphate (lysophosphatidic acid or LPA). The next three steps are localized to the endoplasmic reticulum membrane. The enzyme 1-acyl-sn-glycerol-3-phosphate acyltransferase converts LPA into phosphatidic acid (1,2-diacyl-sn-glycerol 3-phosphate) by esterifying an acyl-group to the sn-2 position of the glycerol backbone. Next, magnesium-dependent phosphatidate phosphatase catalyzes the conversion of phosphatidic acid into diacylglycerol. Last, the enzyme diacylglycerol O-acyltransferase synthesizes triacylglycerol from diacylglycerol and a fatty acyl-CoA.